One subsystem of AGORA2 Escherichia coli O157 H7 str 1125, a genome-scale metabolic model of Escherichia coli O157 H7 str 1125, version 2.01: 10 reactions and 12 genes.

reaction | equation | compartment | EC | gene rule | PMID
Alanine Racemase | L-alanine ⇌ D-alanine | cytosol | 5.1.1.1 | 997825.3.438.peg or 997825.3.3098.peg | -
D-alanine--D-alanine ligase (EC 6.3.2.4) | 2 D-alanine + ATP → ADP + D-Alanyl-D-alanine + H+ + phosphate | cytosol | 6.3.2.4 | - | -
D-Amino acid dehydrogenase | D-alanine + FAD + H2O → FADH2 + Ammonium + Pyruvate | cytosol | 1.4.99.1 | ECF_RS23015 | -
Argininosuccinate Lyase | N(omega)-(L-Arginino)succinate ⇌ L-arginine + Fumarate | cytosol | 4.3.2.1 | 997825.3.2861_26.peg or 997825.3.3310_25.peg | -
Argininosuccinate Synthase | L-aspartate + ATP + L-citrulline → AMP + N(omega)-(L-Arginino)succinate + H+ + Diphosphate | cytosol | 6.3.4.5 | 997825.3.5498_23.peg | -
Asparagine Synthase (Glutamine-Hydrolysing) | L-aspartate + ATP + L-glutamine + H2O → AMP + L-asparagine + L-glutamate + H+ + Diphosphate | cytosol | 6.3.5.4 | 997825.3.618_11.peg | -
L-Asparagine Amidohydrolase / Cyanoamino Acid Metabolism / Nitrogen Metabolism Ec:3.5.1.1 Ec:3.5.1.38 | L-asparagine + H2O → L-aspartate + Ammonium | cytosol | 3.5.1.38 | 997825.3.2116_16.peg or 997825.3.2689_15.peg | -
asparagine synthetase | L-aspartate + ATP + Ammonium → AMP + L-asparagine + H+ + Diphosphate | cytosol | 6.3.1.1 | 997825.3.3143.peg | -
L-aspartase | L-aspartate → Fumarate + Ammonium | cytosol | 4.3.1.1 | ECF_RS11705 | -
Aspartate Transaminase | 2-Oxoglutarate + L-aspartate ⇌ L-glutamate + Oxaloacetate | cytosol | 2.6.1.1 | 997825.3.5122.peg | -

Genes: 997825.3.438.peg, 997825.3.3098.peg, 997825.3.2861_26.peg, 997825.3.3310_25.peg, 997825.3.5498_23.peg, 997825.3.618_11.peg, 997825.3.3143.peg, ECF_RS11705, 997825.3.5122.peg, ECF_RS23015, 997825.3.2116_16.peg, 997825.3.2689_15.peg

Subsystem: Alanine and aspartate metabolism